One subsystem of AGORA2 Salmonella enterica subsp enterica serovar Typhimurium str T000240, a genome-scale metabolic model of Salmonella enterica subsp enterica serovar Typhimurium str T000240, version 2.01: 19 reactions and 18 genes.

- Glyceraldehyde 3-phosphate + H+ + Pyruvate → CO2 + 1-deoxy-D-xylulose 5-phosphate in the cytosol. 1-deoxy-D-xylulose 5-phosphate synthase (EC 4.1.3.37), encoded by 718274.8.502.peg.
- 1-deoxy-D-xylulose 5-phosphate + H+ + NADPH ⇌ 2-C-methyl-D-erythritol 4-phosphate + NADP+ in the cytosol. 1-deoxy-D-xylulose reductoisomerase, reversible (EC 1.1.1.267), encoded by AX02_RS04940 or WP_000811905.1.
- 2-C-methyl-D-erythritol 4-phosphate + CTP + H+ → 4-(cytidine 5-diphospho)-2-C-methyl-D-erythritol + Diphosphate in the cytosol. 2-C-methyl-D-erythritol 4-phosphate cytidylyltransferase (EC 2.7.7.60), encoded by AX02_RS19650 or WP_000741650.1.
- 4-(cytidine 5-diphospho)-2-C-methyl-D-erythritol + ATP → 2-phospho-4-(cytidine 5-diphospho)-2-C-methyl-D-erythritol + ADP + H+ in the cytosol. 4-(cytidine 5-diphospho)-2-C-methyl-D-erythritol kinase (EC 2.7.1.148), encoded by AX02_RS13150.
- 2-phospho-4-(cytidine 5-diphospho)-2-C-methyl-D-erythritol → 2-C-methyl-D-erythritol 2,4-cyclodiphosphate + CMP in the cytosol. 2-C-methyl-D-erythritol 2,4-cyclodiphosphate synthase (EC 4.6.1.12), encoded by WP_001219245.1 or AX02_RS19645.
- 2-C-methyl-D-erythritol 2,4-cyclodiphosphate + NADH → 1-hydroxy-2-methyl-2-(E)-butenyl 4-diphosphate + H2O + NAD+ in the cytosol. 2C-methyl-D-erythritol 2,4 cyclodiphosphate dehydratase (EC 1.17.7.1), encoded by AX02_RS17460.
- 1-hydroxy-2-methyl-2-(E)-butenyl 4-diphosphate + H+ + NADH → Dimethylallyl diphosphate + H2O + NAD+ in the cytosol. 1-hydroxy-2-methyl-2-(E)-butenyl 4-diphosphate reductase (dmpp) (EC 1.17.1.2), encoded by WP_001166422.1 or AX02_RS04020.
- Aspulvinone E + 2 Dimethylallyl diphosphate ⇌ Aspulvinone H + 2 Diphosphate in the cytosol. Dimethylallyl-diphosphate:aspulvinone-E dimethylallyltransferase, encoded by AX02_RS01850.
- 1-hydroxy-2-methyl-2-(E)-butenyl 4-diphosphate + H+ + NADPH ⇌ Dimethylallyl diphosphate + H2O + NADP+ in the cytosol. 4-hydroxy-3-methylbut-2-enyl diphosphate reductase (NADP), reversible (EC 1.17.1.2), encoded by AX02_RS04020 or WP_001166422.1.
- Dimethylallyl diphosphate + Leachianone G ⇌ Diphosphate + Sophoraflavanone G in the cytosol. dimethylallyl-diphosphate:leachianone-G 2-dimethylallyltransferase, encoded by AX02_RS02500.
- Dimethylallyl diphosphate + Naringenin ⇌ Flavaprenin + Diphosphate in the cytosol. dimethylallyl-diphosphate:naringenin 8-dimethylallyltransferase, encoded by AX02_RS01100 or WP_000139639.1.
- 1-hydroxy-2-methyl-2-(E)-butenyl 4-diphosphate + H+ + NADH → H2O + Isopentenyl diphosphate + NAD+ in the cytosol. 1-hydroxy-2-methyl-2-(E)-butenyl 4-diphosphate reductase (ipdp) (EC 1.17.1.2), encoded by AX02_RS04020 or WP_001166422.1.
- 2-trans,6-trans,10-trans-geranylgeranyl diphosphate(3-) + Isopentenyl diphosphate → all-trans-Pentaprenyl diphosphate + Diphosphate in the cytosol. geranylgeranyltranstransferase (EC 2.5.1.81), encoded by WP_001047354.1 or AX02_RS21715.
- Isopentenyl diphosphate + all-trans-Pentaprenyl diphosphate → all-trans-Hexaprenyl diphosphate + Diphosphate in the cytosol. trans-pentaprenyltranstransferase (EC 2.5.1.90), encoded by AX02_RS21715 or WP_001047354.1.
- all-trans-Hexaprenyl diphosphate + Isopentenyl diphosphate → all-trans-Heptaprenyl diphosphate + Diphosphate in the cytosol. trans-hexaprenyltranstransferase (EC 2.5.1.30), encoded by WP_001047354.1 or AX02_RS21715.
- all-trans-Heptaprenyl diphosphate + Isopentenyl diphosphate → all-trans-Octaprenyl diphosphate + Diphosphate in the cytosol. all-trans-Heptaprenyltransferase (EC 2.5.1.90), encoded by AX02_RS21715 or WP_001047354.1.
- 1-hydroxy-2-methyl-2-(E)-butenyl 4-diphosphate + H+ + NADPH → H2O + Isopentenyl diphosphate + NADP+ in the cytosol. isopentenyl-diphosphateNAD(P)+ oxidoreductase (EC 1.17.1.2), encoded by WP_001166422.1 or AX02_RS04020.
- H2O + O2 + Prenyl-L-cysteine → L-cysteine + Hydrogen peroxide + Prenal in the cytosol. S-prenyl-L-cysteine:oxygen oxidoreductase, encoded by WP_000051472.1.
- 4-hydroxybenzoate + all-trans-Nonaprenyl diphosphate; solanesyl diphosphate ⇌ Nonaprenyl-4-hydroxybenzoate + Diphosphate in the cytosol. solanesyl-diphosphate:4-hydroxybenzoate nonaprenyltransferase, encoded by AX02_RS01850.

Subsystem: Terpenoid backbone biosynthesis